One subsystem of Rhodopseudomonas_palustris_CGA009_SEED_model (yms-xjtu/gsmmv1), a genome-scale metabolic model of Rhodopseudomonas palustris CGA009: 3 reactions and 4 genes.
The model file names no subsystems; reactions are grouped by the subsystem or pathway that their identifiers have in BiGG, VMH, KEGG or MetaCyc, so a group may be only a fragment of its pathway.

1. S-adenosyl-L-methionine:myricetin O-methyltransferase, EC 2.1.1.149, 2.1.1.267
   S-Adenosyl-L-methionine + Myricetin <=> S-Adenosyl-homocysteine + H+ + Laricitrin  (cytosol_0)
   Genes: TX73_RS10680

2. S Adenosyl L methionine 5 7 4 trihydroxyflavone 4 O methyltransferase, EC 2.1.1.75
   S-Adenosyl-L-methionine + Apigenin <=> S-Adenosyl-homocysteine + H+ + Acacetin  (cytosol_0)
   Genes: TX73_RS15725 or TX73_RS13090 or TX73_RS04750

3. S-adenosyl-L-methionine:myricetin O-methyltransferase, EC 2.1.1.149
   S-Adenosyl-L-methionine + Laricitrin <=> S-Adenosyl-homocysteine + H+ + Syringetin  (cytosol_0)
   Genes: TX73_RS10680

Subsystem: Flavone and flavonol biosynthesis